One subsystem of AGORA2 Escherichia coli SE11, a genome-scale metabolic model of Escherichia coli SE11, version 2.01: 593 reactions and 103 genes.

1. Demand for ATP, Cytosolic
   ATP + H2O → ADP + H+ + phosphate  (cytosol)

2. DNA replication
   → DNA replication  (cytosol)
   Genes: 6666666.59080.peg.2682 and 6666666.59080.peg.4213 and 6666666.59080.peg.3563 and 6666666.59080.peg.847 and 6666666.59080.peg.311 and (6666666.59080.peg.54 or 6666666.59080.peg.4588 or 6666666.59080.peg.5045) and 6666666.59080.peg.1311 and 6666666.59080.peg.3529 and 6666666.59080.peg.1472 and 6666666.59080.peg.4216 and 6666666.59080.peg.632 and 6666666.59080.peg.4325 and 6666666.59080.peg.4215 and 6666666.59080.peg.4455 and 6666666.59080.peg.2902 and 6666666.59080.peg.3521

3. Protein biosynthesis
   → Protein biosynthesis  (cytosol)
   Genes: (6666666.59080.peg.3367 or 6666666.59080.peg.4667) and 6666666.59080.peg.3798 and 6666666.59080.peg.3797 and 6666666.59080.peg.3802 and 6666666.59080.peg.3812 and 6666666.59080.peg.4738 and 6666666.59080.peg.687 and 6666666.59080.peg.3800 and 6666666.59080.peg.3810 and 6666666.59080.peg.3811 and 6666666.59080.peg.4456 and 6666666.59080.peg.1134 and 6666666.59080.peg.2057 and 6666666.59080.peg.3865 and 6666666.59080.peg.2052 and 6666666.59080.peg.3691 and 6666666.59080.peg.3821 and 6666666.59080.peg.3806 and 6666666.59080.peg.849 and 6666666.59080.peg.294 and 6666666.59080.peg.3562 and 6666666.59080.peg.3791 and 6666666.59080.peg.2053 and 6666666.59080.peg.1925 and 6666666.59080.peg.315 and 6666666.59080.peg.3795 and 6666666.59080.peg.3782 and 6666666.59080.peg.2217 and 6666666.59080.peg.3731 and 6666666.59080.peg.3809 and 6666666.59080.peg.4217 and 6666666.59080.peg.3730 and 6666666.59080.peg.4503 and 6666666.59080.peg.4145 and 6666666.59080.peg.2055 and 6666666.59080.peg.2054 and 6666666.59080.peg.1301 and 6666666.59080.peg.1095 and 6666666.59080.peg.3792 and 6666666.59080.peg.3813 and 6666666.59080.peg.4062 and 6666666.59080.peg.4737 and 6666666.59080.peg.3805 and 6666666.59080.peg.3804 and 6666666.59080.peg.146 and 6666666.59080.peg.3822 and 6666666.59080.peg.2569 and 6666666.59080.peg.3808 and 6666666.59080.peg.3803 and 6666666.59080.peg.3799 and 6666666.59080.peg.3796 and 6666666.59080.peg.3002 and 6666666.59080.peg.3147 and 6666666.59080.peg.2892 and 6666666.59080.peg.4801 and 6666666.59080.peg.4502 and 6666666.59080.peg.3801 and 6666666.59080.peg.3672 and 6666666.59080.peg.3814 and 6666666.59080.peg.3807 and 6666666.59080.peg.144 and 6666666.59080.peg.4061 and 6666666.59080.peg.3790 and 6666666.59080.peg.4739 and 6666666.59080.peg.4504 and 6666666.59080.peg.2288 and 6666666.59080.peg.3815 and 6666666.59080.peg.3092 and (6666666.59080.peg.447 or 6666666.59080.peg.3793) and 6666666.59080.peg.4144 and 6666666.59080.peg.3095 and 6666666.59080.peg.3788 and 6666666.59080.peg.3690

4. RNA transcription
   → RNA transcription  (cytosol)
   Genes: 6666666.59080.peg.3553 and 6666666.59080.peg.3565 and 6666666.59080.peg.4218 and 6666666.59080.peg.3789 and 6666666.59080.peg.3093 and 6666666.59080.peg.2829 and 6666666.59080.peg.4506 and 6666666.59080.peg.3057 and 6666666.59080.peg.4505 and 6666666.59080.peg.3676

Boundary reactions, cytosol, leaves the system: 4-Hydroxy-benzyl alcohol; 5-deoxyribose; 5-Methylthio-D-ribose; S-Adenosyl-4-methylthio-2-oxobutanoate; glycolaldehyde; Hydroquinone; Sodium; Biotin; cardiolipin (tetratetradecanoyl, n-C14:0); cardiolipin (tetrahexadecanoyl, n-C16:0); cardiolipin (tetraoctadecanoyl, n-C18:0); cardiolipin (12-methyl-tetradecanoyl, anteiso-C15); cardiolipin (14-methyl-hexadecanoyl, anteiso-C17); cardiolipin (12-methyl-tridecanoyl, iso-C14); cardiolipin (13-methyl-tetradecanoyl, iso-C15); cardiolipin (14-methyl-pentadecanoyl, iso-C16); cardiolipin (15-methyl-hexadecanoyl, iso-C17); 5-Deoxyadenosine; glycine betaine; KDO(2)-lipid IV(A) with laurate; teichuronic acid (GlcA + GalNac, 45 repeating unit); [ThiS protein].

Boundary reactions, cytosol, both ways: 4,5-dihydroxy-2,3-pentanedione; Produced biomass; 5,6-Dimethylbenzimidazole; Sulfur; Thiocarboxy-[ThiS protein].

Boundary reactions, extracellular space, both ways: 1,5-Diaminopentane; 1-hydroxy S-ibuprofen; 1-hydroxy S-ibuprofen-glucuronide; 1-OH-midazolam-glucuronide; 1-OH-midazolam; 2-Dehydro-3-deoxy-D-gluconate; 2-Demethylmenaquinone 8; 2-hydroxy-atorvastatin-acid / ortho-hydroxy-atorvastatin acid; 2-hydroxy-atorvastatin-acyl-glucuronide; 2-hydroxy-atorvastatin-lactone / ortho-hydroxy-atorvastatin lactone; 2-hydroxy-atorvastatin-lactone-glucuronide; 2-hydroxy-S-ibuprofen; 2-hydroxy S-ibuprofen-glucuronide; 2-Hydroxyphenylacetate; 2-Oxobutanoate; 2-Hydroxycarbamazepine; 2-Hydroxy Carbamazepine Glucuronide; 2-Hydroxymetronidazole; 2-Hydroxymetronidazole Glucuronide; (3,4-dihydroxyphenyl)acetate; L-dopa; 3-hydroxy S-ibuprofen; 3-hydroxy S-ibuprofen-glucuronide; 3-Hydroxyphenylacetate; 3-methoxy-acetaminophen; 3-Hydroxycarbamazepine; 3-Hydroxy Carbamazepine Glucuronide; 3-Hydroxydesloratadine; 3-Hydroxydesloratadine Glucuronide; 3-Hydroxy N-Desethylamiodarone (3-Hydroxy_MDEA) (M8); 3-Hydroxy N-Desethylamiodarone Glucuronide (3-Hydroxy_MDEA_Glc) (M15); 3-Hydroxymorphinan; 3-Hydroxymorphinan O-Glucuronide; 4-Aminobutanoate; 4-Aminobenzoate; 4-Dehydroxytempol; 4-Dehydroxytempol 1-O-Glucuronide; 4-OH-midazolam-glucuronide; (4-hydroxyphenyl)acetaldehyde; 4-Hydroxydiclofenac; 4-Hydroxydiclofenac Glucuronide; 4-Hydroxybenzyl Ketoprofen; 4-Hydroxybenzyl Ketoprofen Glucuronide; 4-Hydroxy Levamisole (M1); 4-Hydroxy Levamisole Glucuronide; 4-Hydroxymethamphetamine; 4-Hydroxymethamphetamine Glucuronide; 4-Hydroxypropanolol; 4-Hydroxypropranolol Glucuronide; 4-Hydroxytriazolam; 4-Hydroxy Triazolam Glucuronide; 4-Hydroxyvoriconazole; 4-Hydroxyvoriconazole Glucuronide; 4-OH-midazolam; 5-Aminosalicylic Acid (Mesalamine); 5-Fluorouracil; 5-Methylthioadenosine; 5-Methyltetrahydrofolate; 5-Hydroxy-Sulfapyridine; 5-Hydroxy-Sulfapyridine-O-Glucuronide; 5-hydroxy-fluvastatin; 5-hydroxy-fluvastatin-glucuronide; 6-beta-OH-gliclazide; 6-beta-OH-gliclazide-glucuronide; 6-hydroxy-fluvastatin; 6-hydroxy-fluvastatin-glucuronide; 7-Aminoclonazepam; 7-beta-OH-gliclazide; 7-beta-OH-gliclazide-glucuronide; 7-Dehydrochenodeoxycholate; 3alpha,12alpha-Dihydroxy-7-oxo-5beta-cholanate; 7-hydroxy-Efavirenz; 7-hydroxy-Efavirenz Glucuronide; 8,14-Dihydroxyefavirenz; 8,14-Dihydroxyefavirenz Glucuronide; 8-hydroxy-Efavirenz; 8-hydroxy-Efavirenz Glucuronide; chenodeoxycholate; L-cysteate(1-); N-Hydroxylated Phenacetin; N-Hydroxylated Phenacetin Glucuronide; R-6-Hydroxywarfarin; R-6-Hydroxywarfarin Glucuronate; R-7-Hydroxywarfarin; R-7-Hydroxy Warfarin Glucuronate; R-8-Hydroxywarfarin; R-8-Hydroxywarfarin Glucuronate; S-4-Hydroxywarfarin; S-4-Hydroxywarfarin Glucuronate; S-6-Hydroxywarfarin; S-6-Hydroxywarfarin Glucuronate; Acetate; N-Acetyl-5-Aminosalicylic Acid; Acetyl 4-Aminobenzoylglycine; Acetyl 4-Aminobenzoylglycine Glucuronide; Acetaldehyde; N-acetyl-D-glucosamine; N-Acetylisoniazid; acetaminophen/ paracetamol; Acetaminophen Glucuronide; Acetaminophen glucuronide; Adenine; Adenosine; Adenosylcobalamin; 2-Oxoglutarate; D-alanine; L-alanine; L-alanyl-L-aspartate; L-alanyl-L-glutamine; L-alanyl-L-glutamate; L-alanylglycine; L-alanyl-L-histidine; L-alanyl-L-leucine; L-alanyl-L-threonine; Allantoin; 4-Hydroxyalprazolam; 4-Hydroxyalprazolam Glucuronide; Alpha-Hydroxyalprazolam; Alpha-Hydroxyalprazolam Glucuronide; Desmethylalfentanil (AM14); Desmethylalfentanil Glucuronide (AM14 Glucuronide); AM1c (cyclosporine); AM1c-glucuronide (cyclosporine); N-(4-Hydroxyphenyl)Propanamide (AM5); N-(4-Hydroxyphenyl)Propanamide Glucuronide (AM5 Glucuronide); Desmethylnoralfentanil (AM6); Desmethylnoralfentanil Glucuronide (AM6 Glucuronide); Amiodarone; Carboxylamiodarone (M12); Carboxylamiodarone Glucuronide (M19); Amiodarone Glucuronide (M16); 4-Aminobenzoylglycine; 4-Aminobenzoylglycine Glucuronide; Oxidation Product Of M3 M6; Amantadine M6 Glucuronide; 7-Amino Nitrozepam; L-arabinose; Arbutin; L-arginine; arsenite; arsenate; L-aspartate; atorvastatin-acid; atorvastatin-acyl-glucuronide / G2; atorvastatin-ether-glucuronide -G1; atorvastatin-lactone; atorvastatin-lactone-ether-glucuronide / G3; (Bis-(P-Hydroxyphenyl)-Pyridyl-2-Methane; Bis-(P-Hydroxy-Phenyl)-Pyridyl-2-Methane Glucuronide; BILR 355.

Boundary reactions, extracellular space, both ways: BILR M10; BILR M12; BILR M14; BILR M15; BILR M16; BILR M7; Bosentan; Bosentan Glucuronide; Biotin; butanesulfonate; benzoate; Benzoic Acid Glucuronide; calcium(2+); S-carboxy ibuprofen; S-carboxy ibuprofen glucuronide; Cob(I)alamin; Cob(II)alamin; Carbamazepine; Carbamazepine Glucuronide; Cadmium; CD6168; CD6168 Glucuronide; cellobiose; L-cysteinylglycine; Chloramphenicol; Chloramphenicol 3-Glucuronide; Choline; Cholate; trans-Cinnamate; Citrate; Chloride; Celecoxib; Carboxycelecoxib; Carboxycelecoxib Glucuronide; Celecoxib Glucuronide; Clopidogrel Carboxylic Acid; Clopidogrel Acyl-Beta-D-Glucuronide; Carbon dioxide; Co2+; L-Carnitine; cerivastatin-M1; cerivastatin-M23; cytosine; crotonobetaine; Cu2+; cerivastatin-M1-glucuronide; cerivastatin-M23-glucuronide; Cyanate; Cytidine; Clonazepam; Deaminated Amiodarone (M5); Deaminated Amiodarone Glucuronide (M14); 2-deoxyadenosine; Diclofenac; Diclofenac Acyl Glucuronide; Deoxycytidine; Di-N-Desethylamiodarone (DDEA); Di-N-Desethylamiodarone Glucuronide Conjugate (DDEA_Glc); Desmethylastemizole; Desmethylastemozole Glucuronide; Gemcitabine; 2,2-Difluorodeoxyuridine; glycochenodeoxycholate; Deoxyguanosine; 5,6-Dihydro-5-fluorouracil; 2,3-dihydroxicinnamic acid; 3-(2,3-Dihydroxyphenyl)propanoate; Diacetyl; Digoxin; Digoxin 16-Glucuronide; Deoxyinosine; Deleobuvir; Deleobuvir Glucuronide; Dimethylamine; Dimethyl sulfide; Dimethyl sulfoxide; 5-O-Desmethyl Donepezil; 6-O-Desmethyldonepezil; Donepezil Metabolite M11; Donepezil Metabolite M12; Donepezil Metabolite M13; Donepezil Metabolite M14; Donepezil Metabolite M9; Etravarine Dihydroxylated (M4, M5, M6); Etravarine Dihydroxylated Glucuronide; Dihydroxyvoriconazole; Dihydroxyvoriconazole Glucuronide; Dopamine; 2-deoxy-D-ribose; Deoxyuridine; Dextrorphan; Dextrorphan O-Glucuronide; Efavirenz; Efavirenz Glucuronide; Eltrombopag; Eltrombopag Glucuronide (M2); Eltrombopag M3 (Glucuronide Conjugate); Eltrombopag M4 (Glucuronide Conjugate); Estradiol c; 17beta-estradiol 3-glucosiduronic acid; Estriol c; 16-Glucuronide-estriol; Estrone cytosol; estrone 3-glucosiduronic acid; Ethanolamine; ethanesulfonate; Ethanol; Ezetimibe; Ezetimibe Glucuronide; formaldehyde; 5-Fluorocytosine; Fe2+; Fe3+; Ferrichrome; Folate; Formate; D-Fructose; D-Fructuronate; L-Fucose 1-phosphate; Fumarate; fluvastatin; fluvstatin-glucuronide; des-isopropyl-dihydro-fluvastatin-tetranor; des-isopropyl-dihydro-fluvastatin-tetranor-glucuronide; D-Glucose 6-phosphate; D-Galactose; D-Galactarate; D-Galactonate; galactitol; D-Galacturonate; D-Glucosamine; gamma-butyrobetaine; glycocholate; glucuronide-conjugate of 3-methoxy-acetaminophen; D-glucose; D-gluconate; D-glucarate(2-); D-glucuronate; L-glutamine; Galantamine; Galantamine Glucuronide; L-glutamate; Glycine; Glycyl-L-asparagine; Glycyl-L-aspartate; glycine betaine; Glycerol; Glycerol 3-phosphate; Gly-Cys; Glycyl-L-glutamine.

Boundary reactions, extracellular space, both ways: Glycyl-L-glutamate; Glycylleucine; Glycyl-L-methionine; Glycylphenylalanine; Glycylproline; Glycyl-L-tyrosine; Gemfibrozil; Gemfibrozil 1-O-Beta-Glucuronide; Gemfibrozil M1 (4-Ring Hydroxylated Metabolite); Gemfibrozil M2 (Benzyl Alcohol Metabolite); Gemfibrozil M3 (Benzoic Acid Metabolite); M3 Glucuronide; M2 Glucuronide; M1 Glucuronide; Guanosine; glucuronide-thiomethyl-acetaminophen conjugate; proton; Hydrogen; Water; Hydrogen sulfide; Hexadecanoate (n-C16:0); hexanesulfonate; Hg2+; L-histidine; Hesperetin; Hesperetin 3,7-Diglucuronide; Hesperetin 3-O-Glucuronide (Aglycone Of Hesperidin); Hesperetin 3-O-Sulfate; Hesperetin 3-O-Glucuronide 7-Sulfate; Hesperetin 7-O-Glucuronide (Aglycone Of Hesperidin); Hesperetin 7-O-Sulfate; Hesperetin 7-O-Glucuronide 3-Sulfate; Hypoxanthine; ibuprofen-S; ibuprofen acyl glucuronide; L-Idonate; L-isoleucine; Indomethacin; Indomethacin Glucuronide; indole-3-acetate; Indole; Inosine; Indinavir; Indanyl Glucuronide M1; Isethionic acid; Isoniazid; Isosorbide 5-Mononitrate; Isosorbide 5-Mononitrate 2-Beta-D-Glucuronide; potassium; Ketoprofen (2-(3-Benzoylphenyl)Propionic Acid); Ketoprofen Glucuronide; D-lactate; L-lactate; Lactulose; Lactose; L-leucine; Losartan-E3174/ losartan-M6; Losartan; Losartan-N1-glucuronide; Losartan-M4 (glucuronide derivative); Losartan-N2-glucuronide / Losartan-M7; L-lysine; L-malate; Maltose; Maltohexaose; maltotriose; D-Mannose; D-Mannose 6-phosphate; mannotriose (beta-1,4); Midazolam; Midazolam Glucuronide; Midazolam-Glucuronide; Melibiose; methanol; D-Methionine; L-methionine; L-methionyl-L-alanine; L-Methionine Sulfoxide; magnesium; Misonidazole; Misonidazole Glucuronide; Mn2+; D-Mannitol; 3-(n-Morpholino)Propanesulfonic Acid; Menaquinone 7; Menaquinone 8; Morphine; Morphine 3-Glucuronide; Morphine 6-Glucuronide; methanesulfonate; Metronidazole; Metronidazole Beta-D-Glucuronide; Sodium; Nicotinate; Nicotinamide; Nitrosochloramphenicol; Ammonium; NMN; Nitrite; Nitrate; Nisoldipine (M5); Nisoldipine (M5) Glucuronide; Norverapamil; Norverapamil Glucuronide; Nitrazepam, Benzalin, Neozepam; O2; octadecanoate (n-C18:0); O-Desmethylepigalantamine; O-Desmethylepigalantamine Glucuronide; O-Desmethylgalantamine; O-Desmethylgalantamine Glucuronide; Etravarine Monohydroxylated (M1, M2, M3); Etravarine Monohydroxylated Glucuronide (M7); P-Hydroxyphenobarbital; Phenobarbital O-Glucuronide; Ornithine; oxalate(2-); phenylacetate; Lead; p-Cresol; L-phenylalanine; p-hydroxyphenylpropionic acid; 3-(3-Hydroxyphenyl)Propionate Glucuronide; Phenacetin Glucuronide; hydrogenphosphate; Pimelate; (R)-Pantothenate; Propionate; Diphosphate; Phenylpropanoate; L-proline; Probenecid; Probenecid Acyl Beta-D-Glucuronide; Prontosil; Prontosil Glucuronide; Propranolol; Propranolol Glucuronide; Paroxetine Mi; Paroxetine Mii; Paroxetine Mii Glucuronide; Paroxetine Mi Glucuronide; Putrescine; pitavastatin; pitavastatin-glucuronide; pravastatin; pravastatin glucuronide; Pyridoxamine; Pyridoxal; Pyridoxine; R406.

Boundary reactions, extracellular space, both ways: Lactam N-Glucuronide Of R406; R529; Glucuronide R529; R788 (Fostamatinib); Regorafenib; regorafenib-N-ß-glucuronide; Repaglinide; Repaglinide Acyl-Beta-D-Glucuronide; D-ribose; Riboflavin; L-Rhamnose; SKF 104557 (N-Despropyl Ropinirole); SKF 104557 Carbamyl Glucuronide; SKF 96990; SKF 96990 Glucuronide; Hydroxy Ropinirole; SKF 89124 Glucuronide; rosuvastatin; rosuvastatin-glucuronide; Salicin; Sb-611855 (Intermediate Of M3); Sb_Y (Intermediate Of M4); D-glucitol; SCH 488128; SCH 57871; SCH 57871 Glucuronide; selenate; selenite; D-serine; L-serine; Nw 1689 (N-Dealkylated Safinamide); Nw 1689 Acyl Glucuronide; Sulfathiazole; Sulfathiazole Glucuronide; simvastatin-acyl-glucuronide; 2-Sulfamoylacetylphenol; 2-Sulfamoylacetylphenol Glucuronide; simvastatin dihydroxy acid form; SN-38; SN38 glucuronide; Sulfite; sulfate; Spermidine; Sulfinpyrazone; Sulfinpyrazone Glucuronide; Sulfinpyrazone Sulfone; Sulfinpyrazone Sulfone Glucuronide; Sitagliptin; Sitagliptin M3 (Ether Glucuronide Conjugate Of A Hydroxylated Derivative); Sitagliptin M4 (N-Carbomyl Glucuronide Conjugate); Succinate; Sucrose; sulfoacetate; D-Tagaturonate; N-(2-Methyl-3-Chlorophenyl)-Anthranilic Acid; Taurine; taurocholate; taurochenodeoxycholate; Troglitazone; Troglitazone Glucuronide; 5,6,7,8-Tetrahydrofolate; Thiamin; L-threonine; thiomethyl-sulphoxide-conjugate-acetaminophen; Thymidine; Tolfenamic Acid; Tolfenamic Acid 1A; Tolfenamic Acid 1B; Tolfenamic Acid 1X; Tolfenamic Acid 2; Tolfenamic Acid 2A; Tolfenamic Acid 3; Tolfenamic Acid 4; N-(2-Hydroxymethyl-3-Chlorophenyl)-Anthranilic Acid; N-(2-Hydroxymethyl-3-Chloro-4-Hydroxyphenyl)-Anthranilic Acid; N-(2-Formyl-3-Chlorophenyl) Anthranilic Acid; N-(2-Methyl-3- Chloro-4-Hydroxyphenyl)-Anthranilic Acid; Tolfenamic Acid M4A; N-(2-Methyl-3-Chloro-5-Hydroxyphenyl)-Anthranilic Acid; Tolfenamic Acid M5A; Tolfenamic Acid M5B; N-(2-Carboxy-3-Chlorophenyl)-Anthranilic Acid; N-(2-Methyl-3-Chloro-4-Metoxyphenyl)-Anthranilic Acid; Telmisartan; Telmisartan Glucuronide; trimethylamine; thiomethyl-conjugate-acetaminophen; Trimethylamine N-oxide; Tolcapone; Tolcapone N-Acetyl Amino Metabolite; Tolcapone N-Acetyl Amino Glucuronide; Tolcapone Amine Derivative; Tolcapone Amine Glucuronide; Tolcapone 3-Beta-D-Glucuronide; Tempol 1-O-Glucuronide And 4-O-Glucoside; Tempol 4-O-Glucoside; Tempol 4-O-Glucuronide; Tempol Hydroxylamine; Trehalose; L-tryptophan; thiomethyl-sulphoxide-acetaminophen-glucuronide; thiosulfate(2-); tetradecanoate (n-C14:0); L-tyrosine; uracil; Urea; Uridine; L-valine; Xanthine; xanthosine; aldehydo-D-xylose; Zinc.

Subsystem: Exchange/demand reaction